Pathway: Nucleotide metabolism - Hydrogenimonas thermophila
KEGG pathway htm01232
Organism: Hydrogenimonas thermophila (Prokaryotes > Bacteria > Campylobacterota > Hydrogenimonas)
Projected from a reference pathway through KEGG orthologs, so not all of it need apply to this organism.
Class: Pathway map

Deoxyribonucleotide biosynthesis, ADP/GDP/CDP/UDP => dATP/dGTP/dCTP/dUTP (module M00053, complete in this genome):
1) ADP => dADP. dADP + Thioredoxin disulfide + H2O <=> Thioredoxin + ADP (R02017, EC 1.17.4.1). Catalysed by ribonucleoside-diphosphate reductase alpha chain: RZR91_12800; ribonucleoside-diphosphate reductase beta chain: RZR91_12805.
2) dADP <=> dATP. ATP + dADP <=> ADP + dATP (R01137, EC 2.7.4.6). Catalysed by nucleoside-diphosphate kinase: ndk (RZR91_02200).
3) New starting compound: GDP => dGDP. dGDP + Thioredoxin disulfide + H2O <=> GDP + Thioredoxin (R02019, EC 1.17.4.1). Catalysed by ribonucleoside-diphosphate reductase alpha chain: RZR91_12800; ribonucleoside-diphosphate reductase beta chain: RZR91_12805.
4) dGDP <=> dGTP. ATP + dGDP <=> ADP + dGTP (R01857, EC 2.7.4.6). Catalysed by nucleoside-diphosphate kinase: ndk.
5) New starting compound: CDP => dCDP. dCDP + Thioredoxin disulfide + H2O <=> Thioredoxin + CDP (R02024, EC 1.17.4.1). Catalysed by ribonucleoside-diphosphate reductase alpha chain: RZR91_12800; ribonucleoside-diphosphate reductase beta chain: RZR91_12805.
6) dCDP <=> dCTP. ATP + dCDP <=> ADP + dCTP (R02326, EC 2.7.4.6). Catalysed by nucleoside-diphosphate kinase: ndk.
7) New starting compound: UDP <=> dUDP. dUDP + Thioredoxin disulfide + H2O <=> Thioredoxin + UDP (R02018, EC 1.17.4.1). Catalysed by ribonucleoside-diphosphate reductase alpha chain: RZR91_12800; ribonucleoside-diphosphate reductase beta chain: RZR91_12805.
8) dUDP <=> dUTP. ATP + dUDP <=> ADP + dUTP (R02331, EC 2.7.4.6). Catalysed by nucleoside-diphosphate kinase: ndk.

Guanine ribonucleotide biosynthesis, IMP => GDP,GTP (module M00050, complete in this genome):
1) IMP => Xanthosine 5'-phosphate. IMP + NAD+ + H2O <=> Xanthosine 5'-phosphate + NADH + H+ (R01130, EC 1.1.1.205). Catalysed by IMP dehydrogenase: guaB (RZR91_09905).
2) Xanthosine 5'-phosphate => GMP. ATP + Xanthosine 5'-phosphate + Ammonia <=> AMP + Diphosphate + GMP (R01230, EC 6.3.5.2). Catalysed by GMP synthase (glutamine-hydrolysing): guaA (RZR91_03375). Alternatively: ATP + Xanthosine 5'-phosphate + L-Glutamine + H2O <=> AMP + Diphosphate + GMP + L-Glutamate (R01231, EC 6.3.5.2). Catalysed by GMP synthase (glutamine-hydrolysing): guaA.
3) GMP <=> GDP. ATP + GMP <=> ADP + GDP (R00332, EC 2.7.4.8). Catalysed by guanylate kinase: gmk (RZR91_11215).
4) GDP <=> GTP. ATP + GDP <=> ADP + GTP (R00330, EC 2.7.4.6). Catalysed by nucleoside-diphosphate kinase: ndk.

Pyrimidine ribonucleotide biosynthesis, UMP => UDP/UTP,CDP/CTP (module M00052, complete in this genome):
1) UMP <=> UDP. ATP + UMP <=> ADP + UDP (R00158, EC 2.7.4.22). Catalysed by uridylate kinase: pyrH (RZR91_09290).
2) UDP <=> UTP. ATP + UDP <=> ADP + UTP (R00156, EC 2.7.4.6). Catalysed by nucleoside-diphosphate kinase: ndk.
3) UTP => CTP. ATP + UTP + Ammonia <=> ADP + Orthophosphate + CTP (R00571, EC 6.3.4.2). Catalysed by CTP synthase: pyrG (RZR91_12545). Alternatively: ATP + UTP + L-Glutamine + H2O <=> ADP + Orthophosphate + CTP + L-Glutamate (R00573, EC 6.3.4.2). Catalysed by CTP synthase: pyrG.
4) CTP <=> CDP. ATP + CDP <=> ADP + CTP (R00570, EC 2.7.4.6). Catalysed by nucleoside-diphosphate kinase: ndk.

Adenine ribonucleotide biosynthesis, IMP => ADP,ATP (module M00049, complete in this genome):
1) IMP => N6-(1,2-Dicarboxyethyl)-AMP. GTP + IMP + L-Aspartate <=> GDP + Orthophosphate + N6-(1,2-Dicarboxyethyl)-AMP (R01135, EC 6.3.4.4). Catalysed by adenylosuccinate synthase: RZR91_00485.
2) N6-(1,2-Dicarboxyethyl)-AMP => AMP. N6-(1,2-Dicarboxyethyl)-AMP <=> Fumarate + AMP (R01083, EC 4.3.2.2). Catalysed by adenylosuccinate lyase: purB (RZR91_12795).
3) AMP <=> ADP. ATP + AMP <=> 2 ADP (R00127, EC 2.7.4.3). Catalysed by adenylate kinase: RZR91_09240.
4) ADP <=> ATP. ATP + NDP <=> ADP + Nucleoside triphosphate (R00331, EC 2.7.4.6). Catalysed by nucleoside-diphosphate kinase: ndk.

Pyrimidine deoxyribonucleotide biosynthesis, UDP => dTTP (module M00938, partly present):
1) UDP <=> dUDP. Reaction R02018 (RZR91_12800, RZR91_12805), as in step 7 of module M00053.
2) dUDP <=> dUTP. Reaction R02331 (ndk), as in step 8 of module M00053.
3) dUTP => dUMP. Reaction R02100. No gene is listed for this step.
4) dUMP => dTMP. 5,10-Methylenetetrahydrofolate + dUMP + NADPH + H+ <=> Tetrahydrofolate + dTMP + NADP+ (R06613, EC 2.1.1.148). Catalysed by thymidylate synthase (FAD): thyX (RZR91_12940).
5) dTMP => dTDP. ATP + dTMP <=> ADP + dTDP (R02094, EC 2.7.4.9). Catalysed by dTMP kinase: tmk (RZR91_06820).
6) dTDP <=> dTTP. ATP + dTDP <=> ADP + dTTP (R02093, EC 2.7.4.6). Catalysed by nucleoside-diphosphate kinase: ndk.

Adenine ribonucleotide degradation, AMP => Urate (module M00958, partly present):
1) AMP => IMP. Reaction R00181. No gene is listed for this step.
2) IMP => Inosine. IMP + H2O <=> Inosine + Orthophosphate (R01126, EC 3.1.3.5). Catalysed by 5'/3'-nucleotidase: surE (RZR91_03450).
3) From the substrate of step 1: AMP => Adenosine. AMP + H2O <=> Adenosine + Orthophosphate (R00183, EC 3.1.3.5). Catalysed by 5'/3'-nucleotidase: surE.
4) Adenosine => Inosine. Adenosine + H2O <=> Inosine + Ammonia (R01560, EC 3.5.4.4). Catalysed by purine-nucleoside/S-methyl-5'-thioadenosine phosphorylase / adenosine deaminase: pgeF (RZR91_12455).
5) Inosine <=> Hypoxanthine. Inosine + Orthophosphate <=> Hypoxanthine + alpha-D-Ribose 1-phosphate (R01863, EC 2.4.2.1). Catalysed by purine-nucleoside/S-methyl-5'-thioadenosine phosphorylase / adenosine deaminase: pgeF.
6) Hypoxanthine => Xanthine. Reaction R01768 or R01769. No gene is listed for this step.
7) Xanthine => Urate. Reaction R02103 or R02107. No gene is listed for this step.

Guanine ribonucleotide degradation, GMP => Urate (module M00959, partly present):
1) GMP => Guanosine. GMP + H2O <=> Guanosine + Orthophosphate (R01227, EC 3.1.3.5). Catalysed by 5'/3'-nucleotidase: surE.
2) Guanosine <=> Guanine. Guanosine + Orthophosphate <=> Guanine + alpha-D-Ribose 1-phosphate (R02147, EC 2.4.2.1). Catalysed by purine-nucleoside/S-methyl-5'-thioadenosine phosphorylase / adenosine deaminase: pgeF.
3) Guanine => Xanthine. Reaction R01676. No gene is listed for this step.
4) Xanthine => Urate. Reaction R02103 or R02107. No gene is listed for this step.

Further reactions:
- Adenine <=> AMP. AMP + Diphosphate <=> Adenine + 5-Phospho-alpha-D-ribose 1-diphosphate (R00190, EC 2.4.2.7). Catalysed by adenine phosphoribosyltransferase: RZR91_09015.
- dGMP => Deoxyguanosine. dGMP + H2O <=> Deoxyguanosine + Orthophosphate (R01968, EC 3.1.3.5). Catalysed by 5'/3'-nucleotidase: surE.
- Guanine => GMP. GMP + Diphosphate <=> Guanine + 5-Phospho-alpha-D-ribose 1-diphosphate (R01229, EC 2.4.2.22). Catalysed by xanthine phosphoribosyltransferase: RZR91_09535.
- dGMP <=> dGDP. ATP + dGMP <=> ADP + dGDP (R02090, EC 2.7.4.8). Catalysed by guanylate kinase: gmk.
- UMP => Uridine. UMP + H2O <=> Uridine + Orthophosphate (R00963, EC 3.1.3.5). Catalysed by 5'/3'-nucleotidase: surE.
- CMP => Cytidine. CMP + H2O <=> Cytidine + Orthophosphate (R00511, EC 3.1.3.5). Catalysed by 5'/3'-nucleotidase: surE.
- dUMP => dUDP. ATP + dUMP <=> ADP + dUDP (R02098, EC 2.7.4.9). Catalysed by dTMP kinase: tmk.
- dUMP => Deoxyuridine. dUMP + H2O <=> Deoxyuridine + Orthophosphate (R02102, EC 3.1.3.5). Catalysed by 5'/3'-nucleotidase: surE.
- dCMP => Deoxycytidine. dCMP + H2O <=> Deoxycytidine + Orthophosphate (R01664, EC 3.1.3.5). Catalysed by 5'/3'-nucleotidase: surE.
- dCTP => dUTP. dCTP + H2O <=> dUTP + Ammonia (R02325, EC 3.5.4.13). Catalysed by dCTP deaminase: dcd (RZR91_12695).
- dTMP => Thymidine. dTMP + H2O <=> Thymidine + Orthophosphate (R01569, EC 3.1.3.5). Catalysed by 5'/3'-nucleotidase: surE.
- dTTP => dTMP. dTTP + H2O <=> dTMP + Diphosphate (R11323, EC 3.6.1.-). Catalysed by nucleoside triphosphate pyrophosphatase: maf (RZR91_10765).
- Adenosine <=> Adenine. Adenosine + Orthophosphate <=> Adenine + alpha-D-Ribose 1-phosphate (R01561, EC 2.4.2.1). Catalysed by purine-nucleoside/S-methyl-5'-thioadenosine phosphorylase / adenosine deaminase: pgeF.
- Xanthine => Xanthosine 5'-phosphate. Xanthosine 5'-phosphate + Diphosphate <=> Xanthine + 5-Phospho-alpha-D-ribose 1-diphosphate (R02142, EC 2.4.2.22). Catalysed by xanthine phosphoribosyltransferase: RZR91_09535.
- Xanthosine 5'-phosphate => Xanthosine. Xanthosine 5'-phosphate + H2O <=> Xanthosine + Orthophosphate (R02719, EC 3.1.3.5). Catalysed by 5'/3'-nucleotidase: surE.
- ATP => dATP. ATP + Formate <=> dATP + CO2 + H2O (R11634, EC 1.1.98.6). Catalysed by ribonucleoside-triphosphate reductase (formate): RZR91_12275.
- GTP => dGTP. GTP + Formate <=> dGTP + CO2 + H2O (R11633, EC 1.1.98.6). Catalysed by ribonucleoside-triphosphate reductase (formate): RZR91_12275.
- UTP => UMP. UTP + H2O <=> UMP + Diphosphate (R00662, EC 3.6.1.-). Catalysed by nucleoside triphosphate pyrophosphatase: maf.
- UTP => dUTP. UTP + Formate <=> dUTP + CO2 + H2O (R11635, EC 1.1.98.6). Catalysed by ribonucleoside-triphosphate reductase (formate): RZR91_12275.
- CTP => CMP. CTP + H2O <=> CMP + Diphosphate (R00515, EC 3.6.1.-). Catalysed by nucleoside triphosphate pyrophosphatase: maf.
- CTP => dCTP. CTP + Formate <=> dCTP + CO2 + H2O (R11636, EC 1.1.98.6). Catalysed by ribonucleoside-triphosphate reductase (formate): RZR91_12275.
- XTP => Xanthosine 5'-phosphate. XTP + H2O <=> Xanthosine 5'-phosphate + Diphosphate (R02720, EC 3.6.1.66). Catalysed by XTP/dITP diphosphohydrolase: rdgB (RZR91_01090).
- dIDP <=> dITP. ATP + dIDP <=> ADP + dITP (R03530, EC 2.7.4.6). Catalysed by nucleoside-diphosphate kinase: ndk.
- dITP => 2'-Deoxyinosine 5'-phosphate. dITP + H2O <=> 2'-Deoxyinosine 5'-phosphate + Diphosphate (R03531, EC 3.6.1.66). Catalysed by XTP/dITP diphosphohydrolase: rdgB.
- 2'-Deoxyinosine 5'-phosphate => Deoxyinosine. 2'-Deoxyinosine 5'-phosphate + H2O <=> Deoxyinosine + Orthophosphate (R12958, EC 3.1.3.5). Catalysed by 5'/3'-nucleotidase: surE.
- IDP <=> ITP. ATP + IDP <=> ADP + ITP (R00722, EC 2.7.4.6). Catalysed by nucleoside-diphosphate kinase: ndk.
- dAMP <=> dADP. ATP + dAMP <=> ADP + dADP (R01547, EC 2.7.4.3). Catalysed by adenylate kinase: RZR91_09240.
- dAMP => Deoxyadenosine. dAMP + H2O <=> Deoxyadenosine + Orthophosphate (R02088, EC 3.1.3.5). Catalysed by 5'/3'-nucleotidase: surE.

Modules complete in this genome:
- Adenine ribonucleotide biosynthesis, IMP => ADP,ATP (M00049)
- Guanine ribonucleotide biosynthesis, IMP => GDP,GTP (M00050)
- Pyrimidine ribonucleotide biosynthesis, UMP => UDP/UTP,CDP/CTP (M00052)
- Deoxyribonucleotide biosynthesis, ADP/GDP/CDP/UDP => dATP/dGTP/dCTP/dUTP (M00053)
